One subsystem of Path2Models BMID000000142599, a genome-scale metabolic model of Gluconacetobacter diazotrophicus (strain ATCC 49037 / DSM 5601 / PAl5): 4 reactions and 5 genes.
The model assigns no subsystems; reactions are grouped by the KEGG pathway of their KEGG reaction, so a group may be only a fragment of its pathway. Arrows are two-way because the pipeline did not curate directions.

1. Phosphonoacetate phosphonohydrolase, EC 3.11.1.2
   H2O + hydrogen phosphonatoacetate(2-) ⇌ H(+) + acetate + phosphate  (intracellular)
   Genes: GDIA_RS06710 [Gdia_1344]
   KEGG R00318

2. acetyl-CoA:demethylphosphinothricin N-acetyltransferase, EC 2.3.1.-
   H(+) + CoA + N-acetyl demethylphosphinothricin ⇌ acetyl-CoA(4-) + demethyl-phosphinothricin  (intracellular)
   Genes: GDIA_RS05945 [Gdia_1197]
   KEGG R08871

3. R04249, EC 1.1.99.-
   (2-aminoethyl)phosphonic acid zwitterion ⇌ 1-hydroxy-2-aminoethylphosphonic acid  (intracellular)
   Genes: GDIA_RS11210 [Gdia_2223] or GDIA_RS19915 [Gdia_2378]
   KEGG R04249

4. alpha-D-Ribose-1,2-cyclic-phosphate-5-phosphate + H2O <=> D-Ribose 1,5-bisphosphate, EC 3.1.4.55
   kegg_C20440 + H2O ⇌ alpha-D-ribose 1,5-bisphosphate  (intracellular)
   Genes: GDIA_RS00165 [Gdia_0031]
   KEGG R10205

Genes: GDIA_RS06710, GDIA_RS05945, GDIA_RS11210, GDIA_RS19915, GDIA_RS00165

Subsystem: Phosphonate and phosphinate metabolism